KBase model GCF_001880325.1: One carbon pool by folate
Organism: Thermus brockianus
7 reactions and 4 genes.
The model file names no subsystems; reactions are grouped by the subsystem or pathway that their identifiers have in BiGG, VMH, KEGG or MetaCyc, so a group may be only a fragment of its pathway.

reaction | equation | compartment | EC | gene rule | PMID
5-methyltetrahydrofolate:NADP+ oxidoreductase | NADP + 5-Methyltetrahydrofolate ⇌ NADPH + H+ + 5-10-Methylenetetrahydrofolate | cytosol | 1.5.1.20 | A0O31_RS06625 | -
5,10-methylenetetrahydrofolate:NADP+ oxidoreductase | NADP + 5-10-Methylenetetrahydrofolate ⇌ NADPH + 5-10-Methenyltetrahydrofolate | cytosol | 1.5.1.5 | A0O31_RS00905 | -
5,10-Methenyltetrahydrofolate 5-hydrolase(decyclizing) | H2O + 5-10-Methenyltetrahydrofolate ⇌ H+ + 10-Formyltetrahydrofolate | cytosol | 3.5.4.9 | A0O31_RS06350 or A0O31_RS00905 | -
Formate:tetrahydrofolate ligase (ADP-forming) | ATP + Formate + Tetrahydrofolate ⇌ ADP + Phosphate + 10-Formyltetrahydrofolate | cytosol | 6.3.4.3 | A0O31_RS06350 | -
5-methyltetrahydrofolate:NAD+ oxidoreductase | NAD + 5-Methyltetrahydrofolate ⇌ NADH + H+ + 5-10-Methylenetetrahydrofolate | cytosol | 1.5.1.20 | A0O31_RS06625 | -
5-Formyltetrahydrofolate cyclo-ligase (ADP-forming) | ATP + 5-Formyltetrahydrofolate → ADP + Phosphate + 5-10-Methenyltetrahydrofolate | cytosol | 6.3.3.2 | A0O31_RS07490 | -
5,6,7,8-Tetrahydrofolate:NADP+ oxidoreductase | NADPH + H+ + Dihydrofolate → NADP + Tetrahydrofolate | cytosol | 1.5.1.3 | - | -

Genes: A0O31_RS06625, A0O31_RS00905, A0O31_RS06350, A0O31_RS07490